One subsystem of Weissella_confusa_MAG_01_testmultiplegenomes (TheMEMOLab/SalmonMicrobialGenomeAtlas_SMGA), a genome-scale metabolic model of Weissella confusa: 6 reactions and 11 genes.
The model file names no subsystems; reactions are grouped by the subsystem or pathway that their identifiers have in BiGG, VMH, KEGG or MetaCyc, so a group may be only a fragment of its pathway.

reaction | equation | compartment | EC | gene rule | PMID
Carbon dioxide ammonia ligase ADP forming carbamate phosphorylating | 2 ATP + H2O + CO2 + Ammonium → 3 H+ + 2 ADP + Phosphate + Carbamoyl phosphate | cytosol | 6.3.4.16, 6.3.4.16- | Weissella_confusa_MAG_01__testmultiplegenomes.RAST.CDS.349 | -
L Asparagine amidohydrolase | H2O + L-Asparagine → Ammonium + L-Aspartate | cytosol | 3.5.1.1, 3.5.1.38 | Weissella_confusa_MAG_01__testmultiplegenomes.RAST.CDS.1243 | -
L Aspartate ammonia lyase | L-Aspartate ⇌ Ammonium + Fumarate | cytosol | 3.5.1.38, 4.3.1.1 | Weissella_confusa_MAG_01__testmultiplegenomes.RAST.CDS.932 or Weissella_confusa_MAG_01__testmultiplegenomes.RAST.CDS.624 | -
L Glutamate ammonia ligase ADP forming | ATP + Ammonium + L-Glutamate → H+ + ADP + Phosphate + L-Glutamine | cytosol | 6.3.1.2 | Weissella_confusa_MAG_01__testmultiplegenomes.RAST.CDS.593 or Weissella_confusa_MAG_01__testmultiplegenomes.RAST.CDS.379 | -
L Glutamine amidohydrolase | H2O + L-Glutamine → Ammonium + L-Glutamate | cytosol | 3.5.1.2, 3.5.1.38, 6.3.5.4 | (Weissella_confusa_MAG_01__testmultiplegenomes.RAST.CDS.964 or Weissella_confusa_MAG_01__testmultiplegenomes.RAST.CDS.761) or (Weissella_confusa_MAG_01__testmultiplegenomes.RAST.CDS.760 or Weissella_confusa_MAG_01__testmultiplegenomes.RAST.CDS.963) | -
L glutamine D fructose 6 phosphate isomerase deaminating | L-Glutamine + D-Fructose 6-phosphate ⇌ L-Glutamate + D-Glucosamine 6-phosphate | cytosol | 2.6.1.16 | Weissella_confusa_MAG_01__testmultiplegenomes.RAST.CDS.817 | -

Genes: Weissella_confusa_MAG_01__testmultiplegenomes.RAST.CDS.349, Weissella_confusa_MAG_01__testmultiplegenomes.RAST.CDS.593, Weissella_confusa_MAG_01__testmultiplegenomes.RAST.CDS.379, Weissella_confusa_MAG_01__testmultiplegenomes.RAST.CDS.964, Weissella_confusa_MAG_01__testmultiplegenomes.RAST.CDS.761, Weissella_confusa_MAG_01__testmultiplegenomes.RAST.CDS.760, Weissella_confusa_MAG_01__testmultiplegenomes.RAST.CDS.963, Weissella_confusa_MAG_01__testmultiplegenomes.RAST.CDS.1243, Weissella_confusa_MAG_01__testmultiplegenomes.RAST.CDS.932, Weissella_confusa_MAG_01__testmultiplegenomes.RAST.CDS.624, Weissella_confusa_MAG_01__testmultiplegenomes.RAST.CDS.817

Subsystem: Alanine, aspartate and glutamate metabolism